Phenylalanine metabolism in Corynebacterium striatum
Subsystem of 43770.575 (emmamglass/PATHGENN), a genome-scale metabolic model of Corynebacterium striatum. It holds 18 reactions and 36 genes.
The model file names no subsystems; reactions are grouped by the subsystem or pathway that their identifiers have in BiGG, VMH, KEGG or MetaCyc, so a group may be only a fragment of its pathway.
The model names genes by KEGG entries, such as csp:WM42_1535. These are probably homologs, not this organism's own genes.

reaction | equation | compartment | EC | gene rule | PMID
rxn37809_c: 3-Hydroxyadipyl-Coa Dehydrogenase | (3S)-3-Hydroxyadipyl-CoA + NAD <=> NADH + 3-Oxoadipyl-CoA + H+ | cytosol | 1.1.1.157, 1.1.1.35 | csp:WM42_1535 | -
rxn00598_c: Succinyl-CoA:acetyl-CoA C-acyltransferase | Acetyl-CoA + Succinyl-CoA <=> 3-Oxoadipyl-CoA + CoA | cytosol | 2.3.1.-, 2.3.1.16, 2.3.1.174 | cgj:AR0_03320 | -
rxn37816_c: 2,3-Dehydroadipyl-Coa Hydratase | (3S)-3-Hydroxyadipyl-CoA <=> 5-Carboxy-2-pentenoyl-CoA + H2O | cytosol | 4.2.1.17 | cstr:CBE89_09225 or dex:HWD60_13890 or cstr:CBE89_02655 | -
rxn38535_c: 3-oxo-5,6-dehydrosuberyl-CoA thiolase | (5Z)-7-carboxy-3-oxohept-5-enoyl-CoA + CoA <=> Acetyl-CoA + 5-Carboxy-2-pentenoyl-CoA | cytosol | 2.3.1.16 | csp:WM42_1538 | -
rxn04601_c: 3-(3-Hydroxyphenyl)Propanoate,Nadh:Oxygen Oxidoreductase (2-Hydroxylating) | Dihydro-3-coumaric acid + NADH + O2 + H+ => 2,3-Dihydroxyphenylpropanoate + H2O + NAD | cytosol | 1.14.13.127 | cii:CIMIT_11785 | -
rxn04602_c: (2E)-3-(3-Hydroxyphenyl)Prop-2-Enoate,Nadh:Oxygen Oxidoreductase (2-Hydroxylating) | 3-Coumaric acid + NADH + O2 + H+ => 2,3-dihydroxicinnamic acid + H2O + NAD | cytosol | 1.14.13.127 | cii:CIMIT_11785 | -
rxn32389_c: 2-phenylacetamide amidohydrolase | 2-Phenylacetamide + H2O + H+ <=> PACT + NH3 | cytosol | 3.5.1.4 | lagg:B0E33_10030 or vei:Veis_0353 or mvq:MYVA_1393 or cstr:CBE89_02000 | -
rxn30045_c: Phenylacetate-Coa Ligase | ATP + CoA + PACT => PPi + AMP + 2 H+ + Phenylacetyl-CoA | cytosol | 6.2.1.30 | cstr:CBE89_01650 or dwd:DSCW_47150 or dba:Dbac_1405 or dov:DSCO28_35770 or dalk:DSCA_28400 | -
rxn16679_c: Phenylacetyl-Coa:Oxygen Oxidoreductase (1,2-Epoxidizing) | Phenylacetyl-CoA + NADPH + O2 + H+ => 2-(1,2-Epoxy-1,2-dihydrophenyl)acetyl-CoA + H2O + NADP | cytosol | 1.14.13.149 | csp:WM42_1540 or nob:CW736_00965 or cstr:CBE89_01635 or csp:WM42_1539 or csp:WM42_1542 or psyh:D0S48_01780 or cstr:CBE89_01625 | -
rxn16681_c: R09840 | H2O + Phenylacetyl-CoA => 2-phenylacetate + CoA + H+ | cytosol | 3.1.2.- | cstr:CBE89_01640 | -
rxn04999_c: phenylacetyl-CoA:quinone oxidoreductase | H2O + 2 Chinone + Phenylacetyl-CoA <=> Phenylglyoxylyl-CoA + 2 Quinol | cytosol | 1.17.5.1 | azi:AzCIB_2846 | -
rxn05047_c: phenylglyoxylyl-CoA hydrolase | H2O + Phenylglyoxylyl-CoA => Benzoylformate + CoA + H+ | cytosol | 3.1.2.25 | azi:AzCIB_2846 | -
rxn01037_c: N-Benzoylglycine amidohydrolase | Hippurate + H2O <=> Glycine + Benzoate | cytosol | 3.5.1.32 | ppw:PputW619_2549 or plul:FOB45_25660 or rhv:BA939_24915 or lim:L103DPR2_01021 | -
rxn38254_c: Phenylalanine Transaminase | L-Glutamate + Phenylpyruvate <=> 2-Oxoglutarate + L-Phenylalanine | cytosol | 2.6.1.1, 2.6.1.5, 2.6.1.57 | csp:WM42_0720 or cstr:CBE89_05300 or cstr:CBE89_00260 or cku:UL82_00420 | -
rxn33688_c: Caffeoyl-CoA O-methyltransferase | Caffeoyl-CoA + S-Adenosyl-L-methionine <=> Feruloyl-CoA + S-Adenosyl-homocysteine + H+ | cytosol | 2.1.1.104 | kit:CFP65_2063 or bsd:BLASA_0463 | -
rxn16678_c: 2-(1,2-Epoxy-1,2-Dihydrophenyl)Acetyl-Coa Isomerase | 2-Oxepin-2(3H)-ylideneacetyl-CoA => 2-(1,2-Epoxy-1,2-dihydrophenyl)acetyl-CoA | cytosol | 5.3.3.18 | csp:WM42_1538 | -
rxn16677_c: 2-oxepin-2(3H)-ylideneacetyl-CoA hydrolyase | 2-Oxepin-2(3H)-ylideneacetyl-CoA + H2O <=> (5Z)-3,8-dioxooct-5-enoyl-CoA | cytosol | 3.3.2.12, 3.7.1.16 | csp:WM42_1532 | -
rxn16661_c: 3-Oxo-5,6-Dehydrosuberyl-Coa Semialdehyde:Nadp+ Oxidoreductase | (5Z)-3,8-dioxooct-5-enoyl-CoA + H2O + NADP <=> (5Z)-7-carboxy-3-oxohept-5-enoyl-CoA + NADPH + 2 H+ | cytosol | 1.17.1.7, 1.2.1.91 | csp:WM42_1532 | -